One subsystem of AGORA2 Salmonella enterica subsp enterica serovar Enteritidis str CDC 2010K 1745, a genome-scale metabolic model of Salmonella enterica subsp enterica serovar Enteritidis str CDC 2010K 1745, version 2.01: 15 reactions and 9 genes.

- Glyceraldehyde 3-phosphate + proton + Pyruvate -> Carbon dioxide + 1-deoxy-D-xylulose 5-phosphate in the cytosol. 1-deoxy-D-xylulose 5-phosphate synthase (EC 4.1.3.37), encoded by 886727.3.1434.peg. MetaNetX MNXR55306.
- 1-deoxy-D-xylulose 5-phosphate + proton + Nicotinamide adenine dinucleotide phosphate - reduced <-> 2-C-methyl-D-erythritol 4-phosphate + Nicotinamide adenine dinucleotide phosphate in the cytosol. 1-deoxy-D-xylulose reductoisomerase, reversible (EC 1.1.1.267), encoded by SEEE1745_RS28575. MetaNetX MNXR1818.
- 2-C-methyl-D-erythritol 4-phosphate + CTP + proton -> 4-(cytidine 5-diphospho)-2-C-methyl-D-erythritol + Diphosphate in the cytosol. 2-C-methyl-D-erythritol 4-phosphate cytidylyltransferase (EC 2.7.7.60), encoded by SEEE1745_RS35895. MetaNetX MNXR69431.
- 4-(cytidine 5-diphospho)-2-C-methyl-D-erythritol + ATP -> 2-phospho-4-(cytidine 5-diphospho)-2-C-methyl-D-erythritol + ADP + proton in the cytosol. 4-(cytidine 5-diphospho)-2-C-methyl-D-erythritol kinase (EC 2.7.1.148), encoded by SEEE1745_RS41790. MetaNetX MNXR1102.
- 2-phospho-4-(cytidine 5-diphospho)-2-C-methyl-D-erythritol -> 2-C-methyl-D-erythritol 2,4-cyclodiphosphate + CMP in the cytosol. 2-C-methyl-D-erythritol 2,4-cyclodiphosphate synthase (EC 4.6.1.12), encoded by SEEE1745_RS35900. MetaNetX MNXR3474.
- 2-C-methyl-D-erythritol 2,4-cyclodiphosphate + Nicotinamide adenine dinucleotide - reduced -> 1-hydroxy-2-methyl-2-(E)-butenyl 4-diphosphate + Water + Nicotinamide adenine dinucleotide in the cytosol. 2C-methyl-D-erythritol 2,4 cyclodiphosphate dehydratase (EC 1.17.7.1), encoded by SEEE1745_RS33395. MetaNetX MNXR55700.
- 1-hydroxy-2-methyl-2-(E)-butenyl 4-diphosphate + proton + Nicotinamide adenine dinucleotide - reduced -> Dimethylallyl diphosphate + Water + Nicotinamide adenine dinucleotide in the cytosol. 1-hydroxy-2-methyl-2-(E)-butenyl 4-diphosphate reductase (dmpp) (EC 1.17.1.2), encoded by SEEE1745_RS25535. MetaNetX MNXR68731.
- 1-hydroxy-2-methyl-2-(E)-butenyl 4-diphosphate + proton + Nicotinamide adenine dinucleotide phosphate - reduced <-> Dimethylallyl diphosphate + Water + Nicotinamide adenine dinucleotide phosphate in the cytosol. 4-hydroxy-3-methylbut-2-enyl diphosphate reductase (NADP), reversible (EC 1.17.1.2), encoded by SEEE1745_RS25535. MetaNetX MNXR71767.
- 1-hydroxy-2-methyl-2-(E)-butenyl 4-diphosphate + proton + Nicotinamide adenine dinucleotide - reduced -> Water + Isopentenyl diphosphate + Nicotinamide adenine dinucleotide in the cytosol. 1-hydroxy-2-methyl-2-(E)-butenyl 4-diphosphate reductase (ipdp) (EC 1.17.1.2), encoded by SEEE1745_RS25535. MetaNetX MNXR55660.
- 2-trans,6-trans,10-trans-geranylgeranyl diphosphate(3-) + Isopentenyl diphosphate -> all-trans-Pentaprenyl diphosphate + Diphosphate in the cytosol. geranylgeranyltranstransferase (EC 2.5.1.81), encoded by SEEE1745_RS34020. MetaNetX MNXR71442.
- Isopentenyl diphosphate + all-trans-Pentaprenyl diphosphate -> all-trans-Hexaprenyl diphosphate + Diphosphate in the cytosol. trans-pentaprenyltranstransferase (EC 2.5.1.90), encoded by SEEE1745_RS34020. MetaNetX MNXR74519.
- all-trans-Hexaprenyl diphosphate + Isopentenyl diphosphate -> all-trans-Heptaprenyl diphosphate + Diphosphate in the cytosol. trans-hexaprenyltranstransferase (EC 2.5.1.30), encoded by SEEE1745_RS34020. MetaNetX MNXR69238.
- all-trans-Heptaprenyl diphosphate + Isopentenyl diphosphate -> all-trans-Octaprenyl diphosphate + Diphosphate in the cytosol. all-trans-Heptaprenyltransferase (EC 2.5.1.90), encoded by SEEE1745_RS34020. MetaNetX MNXR74518.
- 1-hydroxy-2-methyl-2-(E)-butenyl 4-diphosphate + proton + Nicotinamide adenine dinucleotide phosphate - reduced -> Water + Isopentenyl diphosphate + Nicotinamide adenine dinucleotide phosphate in the cytosol. isopentenyl-diphosphateNAD(P)+ oxidoreductase (EC 1.17.1.2), encoded by SEEE1745_RS25535. MetaNetX MNXR57060.
- 4-hydroxybenzoate + all-trans-Nonaprenyl diphosphate; solanesyl diphosphate <-> Nonaprenyl-4-hydroxybenzoate + Diphosphate in the cytosol. solanesyl-diphosphate:4-hydroxybenzoate nonaprenyltransferase, encoded by SEEE1745_RS41060.

Subsystem: Terpenoid backbone biosynthesis